KBase model GCF_000017545.1: Cysteine and methionine metabolism
Organism: Fervidobacterium nodosum Rt17-B1
12 reactions and 12 genes.
The model file names no subsystems; reactions are grouped by the subsystem or pathway that their identifiers have in BiGG, VMH, KEGG or MetaCyc, so a group may be only a fragment of its pathway.

reaction | equation | compartment | EC | gene rule | PMID
rxn00423_c0: acetyl-CoA:L-serine O-acetyltransferase | Acetyl-CoA + L-Serine -> CoA + O-Acetyl-L-serine | cytosol | 2.3.1.30 | FNOD_RS02405 | -
rxn00649_c0: O3-acetyl-L-serine:hydrogen-sulfide 2-amino-2-carboxyethyltransferase | H2S + O-Acetyl-L-serine -> Acetate + L-Cysteine | cytosol | 2.5.1.47, 2.5.1.65 | FNOD_RS02400 | -
rxn00566_c0: L-Cysteine hydrogen-sulfide-lyase (deaminating; pyruvate-forming) | H2O + L-Cysteine -> NH3 + Pyruvate + H+ + H2S | cytosol | 4.1.99.1, 4.4.1.1, 4.4.1.28 | FNOD_RS01125 | -
rxn03057_c0: 5-Methylthio-5-deoxy-D-ribose-1-phosphate ketol-isomerase | methylthioribose-1-phosphate <-> methylthioribulose-1-phosphate | cytosol | 5.3.1.23 | FNOD_RS07915 | -
rxn00143_c0: S-Adenosyl-L-homocysteine homocysteinylribohydrolase | H2O + S-Adenosyl-homocysteine <-> Adenine + S-Ribosylhomocysteine | cytosol | 3.2.2.9 | FNOD_RS04280 | -
rxn01021_c0: Methylthioadenosine methylthioribohydrolase | H2O + 5-Methylthioadenosine <-> Adenine + 5-Methylthio-D-ribose | cytosol | 3.2.2.16, 3.2.2.9 | FNOD_RS04280 | -
rxn00141_c0: S-Adenosyl-L-homocysteine hydrolase | H2O + S-Adenosyl-homocysteine <-> Homocysteine + Adenosine | cytosol | 3.3.1.1 | FNOD_RS00720 | -
rxn00693_c0: 5-Methyltetrahydrofolate:L-homocysteine S-methyltransferase | Homocysteine + 5-Methyltetrahydrofolate <-> L-Methionine + Tetrahydrofolate | cytosol | 2.1.1.13 | FNOD_RS04000 or FNOD_RS03985 | -
rxn00126_c0: ATP:L-methionine S-adenosyltransferase | H2O + ATP + L-Methionine -> Phosphate + PPi + S-Adenosyl-L-methionine + H+ | cytosol | 2.5.1.6 | FNOD_RS00665 | -
rxn00127_c0: S-adenosyl-L-methionine carboxy-lyase [(5-deoxy-5-adenosyl)(3-aminopropyl)methylsulfonium-forming] | S-Adenosyl-L-methionine + H+ -> CO2 + S-Adenosylmethioninamine | cytosol | 4.1.1.50 | FNOD_RS06945 | -
rxn01406_c0: S-Adenosylmethioninamine:putrescine 3-aminopropyltransferase | Putrescine + S-Adenosylmethioninamine -> H+ + 5-Methylthioadenosine + Spermidine | cytosol | 2.5.1.16 | FNOD_RS06940 | -
rxn06077_c0: L-methionine:oxidized-thioredoxin S-oxidoreductase | H2O + L-Methionine + trdox <-> L-Methionine S-oxide + trdrd | cytosol | 1.8.4.13, 1.8.4.14 | FNOD_RS03875 | -